Organism: Filifactor alocis ATCC 35896
Category: Metabolite Pathway / Metabolic
Propagated by homology from SMP0001017

Summary:
Phospholipids are membrane components in E. coli. The major phospholipids of E. coli are phosphatidylethanolamine, phosphatidylglycerol, and cardiolipin. All phospholipids contain sn-glycerol-3-phosphate esterified with fatty acids at the sn-1 and sn-2 positions. The reaction starts from a glycerone phosphate (dihydroxyacetone phosphate) produced in glycolysis. The glycerone phosphate is transformed into an sn-glycerol 3-phosphate (glycerol 3 phosphate) by NADPH-driven glycerol-3-phosphate dehydrogenase. sn-Glycerol 3-phosphate is transformed to a 1-acyl-sn-glycerol 3-phosphate (lysophosphatidic acid). This can be achieved by an sn-glycerol-3-phosphate acyltransferase that interacts either with a long-chain acyl-CoA or with an acyl-[acp]. The 1-acyl-sn-glycerol 3-phosphate is transformed into a 1,2-diacyl-sn-glycerol 3-phosphate (phosphatidic acid) through a 1-acylglycerol-3-phosphate O-acyltransferase. This compound is then converted into a CPD-diacylglycerol through a CTP phosphatidate cytididyltransferase. CPD-diacylglycerol can be transformed either into an L-1-phosphatidylserine or an L-1-phosphatidylglycerol-phosphate through a phosphatidylserine synthase or a phosphatidylglycerophosphate synthase, respectively. The L-1-phosphatidylserine transforms into L-1-phosphatidylethanolamine through a phosphatidylserine decarboxylase. On the other hand, L-1-phosphatidylglycerol-phosphate gets transformed into an L-1-phosphatidyl-glycerol through a phosphatidylglycerophosphatase. These 2 products combine to produce a cardiolipin and an ethanolamine. The L-1 phosphatidyl-glycerol can also interact with cardiolipin synthase resulting in a glycerol and a cardiolipin.

Pathway: Phospholipid Biosynthesis (SMP0453969)